Terpenoid backbone biosynthesis in Streptococcus agalactiae CCUG 45061
Subsystem of AGORA2 Streptococcus agalactiae CCUG 45061, a genome-scale metabolic model of Streptococcus agalactiae CCUG 45061, version 2.01. It holds 8 reactions and 6 genes.

1. geranylgeranyltranstransferase (GGTT), EC 2.5.1.81
   2-trans,6-trans,10-trans-geranylgeranyl diphosphate(3-) + Isopentenyl diphosphate → all-trans-Pentaprenyl diphosphate + Diphosphate  (cytosol)
   Genes: SAG0075_RS120040

2. trans-pentaprenyltranstransferase (PPTT), EC 2.5.1.90
   Isopentenyl diphosphate + all-trans-Pentaprenyl diphosphate → all-trans-Hexaprenyl diphosphate + Diphosphate  (cytosol)
   Genes: SAG0075_RS120040

3. trans-hexaprenyltranstransferase (HEXTT), EC 2.5.1.30
   all-trans-Hexaprenyl diphosphate + Isopentenyl diphosphate → all-trans-Heptaprenyl diphosphate + Diphosphate  (cytosol)
   Genes: SAG0075_RS120040 and unknown gene

4. all-trans-Heptaprenyltransferase (HETT), EC 2.5.1.90
   all-trans-Heptaprenyl diphosphate + Isopentenyl diphosphate → all-trans-Octaprenyl diphosphate + Diphosphate  (cytosol)

5. dimethylallyl-diphosphate:leachianone-G 2-dimethylallyltransferase (LCNGDMAT)
   Dimethylallyl diphosphate + Leachianone G ⇌ Diphosphate + Sophoraflavanone G  (cytosol)
   Genes: SAG0075_RS115800

6. 2-C-methyl-D-erythritol 4-phosphate cytidylyltransferase (MEPCT), EC 2.7.7.60
   2-C-methyl-D-erythritol 4-phosphate + CTP + H+ → 4-(cytidine 5-diphospho)-2-C-methyl-D-erythritol + Diphosphate  (cytosol)
   Genes: WP_001865311.1 or SAG0075_RS116870

7. 4-(cytidine 5-diphospho)-2-C-methyl-D-erythritol kinase (CDPMEK), EC 2.7.1.148
   4-(cytidine 5-diphospho)-2-C-methyl-D-erythritol + ATP → 2-phospho-4-(cytidine 5-diphospho)-2-C-methyl-D-erythritol + ADP + H+  (cytosol)
   Genes: SAG0075_RS114950

8. S-prenyl-L-cysteine:oxygen oxidoreductase (PCYSOR)
   H2O + O2 + Prenyl-L-cysteine → L-cysteine + Hydrogen peroxide + Prenal  (cytosol)
   Genes: WP_000438899.1